A KEGG organism pathway
Organism: Kytococcus sedentarius (Prokaryotes > Bacteria > Actinomycetota > Kytococcus)
The steps and any description are KEGG's general ones. This genome's genes are matched to them by orthology.
Only part of this genome's gene assignments is listed here. (part 1 of 2)

## Reaction sequence 1
1. 5-Phospho-alpha-D-ribose 1-diphosphate <=> 1-(5-Phospho-D-ribosyl)-ATP. 1-(5-Phospho-D-ribosyl)-ATP + Diphosphate <=> ATP + 5-Phospho-alpha-D-ribose 1-diphosphate (R01071, EC 2.4.2.17). Catalysed by ATP phosphoribosyltransferase: Ksed_09660.
2. 1-(5-Phospho-D-ribosyl)-ATP <=> Phosphoribosyl-AMP. 1-(5-Phospho-D-ribosyl)-ATP + H2O <=> Phosphoribosyl-AMP + Diphosphate (R04035, EC 3.6.1.31). Catalysed by phosphoribosyl-AMP cyclohydrolase / phosphoribosyl-ATP pyrophosphohydrolase: Ksed_09730.
3. Phosphoribosyl-AMP <=> 5-(5-Phospho-D-ribosylaminoformimino)-1-(5-phosphoribosyl)-imidazole-4-carboxamide. Phosphoribosyl-AMP + H2O <=> 5-(5-Phospho-D-ribosylaminoformimino)-1-(5-phosphoribosyl)-imidazole-4-carboxamide (R04037, EC 3.5.4.19). Catalysed by phosphoribosyl-AMP cyclohydrolase / phosphoribosyl-ATP pyrophosphohydrolase: Ksed_09730.
4. 5-(5-Phospho-D-ribosylaminoformimino)-1-(5-phosphoribosyl)-imidazole-4-carboxamide <=> N-(5'-Phospho-D-1'-ribulosylformimino)-5-amino-1-(5''-phospho-D-ribosyl)-4-imidazolecarboxamide (R04640, EC 5.3.1.16). Catalysed by phosphoribosylformimino-5-aminoimidazole carboxamide ribotide isomerase: Ksed_09710; phosphoribosyl isomerase A: Ksed_12240.
5. N-(5'-Phospho-D-1'-ribulosylformimino)-5-amino-1-(5''-phospho-D-ribosyl)-4-imidazolecarboxamide <=> D-erythro-1-(Imidazol-4-yl)glycerol 3-phosphate. N-(5'-Phospho-D-1'-ribulosylformimino)-5-amino-1-(5''-phospho-D-ribosyl)-4-imidazolecarboxamide + L-Glutamine <=> D-erythro-1-(Imidazol-4-yl)glycerol 3-phosphate + 1-(5'-Phosphoribosyl)-5-amino-4-imidazolecarboxamide + L-Glutamate (R04558, EC 4.3.2.10). Catalysed by imidazole glycerol-phosphate synthase subunit HisF: Ksed_09720; imidazole glycerol-phosphate synthase subunit HisH: Ksed_09700.
6. D-erythro-1-(Imidazol-4-yl)glycerol 3-phosphate <=> 3-(Imidazol-4-yl)-2-oxopropyl phosphate. D-erythro-1-(Imidazol-4-yl)glycerol 3-phosphate <=> 3-(Imidazol-4-yl)-2-oxopropyl phosphate + H2O (R03457, EC 4.2.1.19). Catalysed by imidazoleglycerol-phosphate dehydratase / histidinol-phosphatase: Ksed_09690.
7. 3-(Imidazol-4-yl)-2-oxopropyl phosphate <=> L-Histidinol phosphate. L-Histidinol phosphate + 2-Oxoglutarate <=> 3-(Imidazol-4-yl)-2-oxopropyl phosphate + L-Glutamate (R03243, EC 2.6.1.9). Catalysed by histidinol-phosphate aminotransferase: Ksed_02340, Ksed_09680.
8. L-Histidinol phosphate <=> L-Histidinol. L-Histidinol phosphate + H2O <=> L-Histidinol + Orthophosphate (R03013, EC 3.1.3.15). Catalysed by imidazoleglycerol-phosphate dehydratase / histidinol-phosphatase: Ksed_09690.
9. L-Histidinol <=> L-Histidinal. L-Histidinol + NAD+ <=> L-Histidinal + NADH + H+ (R03012, EC 1.1.1.23). Catalysed by histidinol dehydrogenase: Ksed_09670.
10. L-Histidinal <=> L-Histidine. L-Histidinal + H2O + NAD+ <=> L-Histidine + NADH + H+ (R01163, EC 1.1.1.23). Catalysed by histidinol dehydrogenase: Ksed_09670.

## Reaction sequence 2
1. D-Glyceraldehyde 3-phosphate + Pyruvate <=> 1-Deoxy-D-xylulose 5-phosphate. Pyruvate + D-Glyceraldehyde 3-phosphate <=> 1-Deoxy-D-xylulose 5-phosphate + CO2 (R05636, EC 2.2.1.7). Catalysed by 1-deoxy-D-xylulose-5-phosphate synthase: Ksed_15720.
2. 1-Deoxy-D-xylulose 5-phosphate <=> 2-C-Methyl-D-erythritol 4-phosphate. 2-C-Methyl-D-erythritol 4-phosphate + NADP+ <=> 1-Deoxy-D-xylulose 5-phosphate + NADPH + H+ (R05688, EC 1.1.1.267). Catalysed by 1-deoxy-D-xylulose-5-phosphate reductoisomerase: Ksed_11300.
3. 2-C-Methyl-D-erythritol 4-phosphate <=> 4-(Cytidine 5'-diphospho)-2-C-methyl-D-erythritol. 2-C-Methyl-D-erythritol 4-phosphate + CTP <=> 4-(Cytidine 5'-diphospho)-2-C-methyl-D-erythritol + Diphosphate (R05633, EC 2.7.7.60). Catalysed by 2-C-methyl-D-erythritol 4-phosphate cytidylyltransferase / 2-C-methyl-D-erythritol 2,4-cyclodiphosphate synthase: Ksed_03730.
4. 4-(Cytidine 5'-diphospho)-2-C-methyl-D-erythritol <=> 2-Phospho-4-(cytidine 5'-diphospho)-2-C-methyl-D-erythritol. 4-(Cytidine 5'-diphospho)-2-C-methyl-D-erythritol + ATP <=> 2-Phospho-4-(cytidine 5'-diphospho)-2-C-methyl-D-erythritol + ADP (R05634, EC 2.7.1.148). Catalysed by 4-diphosphocytidyl-2-C-methyl-D-erythritol kinase: Ksed_03400.
5. 2-Phospho-4-(cytidine 5'-diphospho)-2-C-methyl-D-erythritol <=> 2-C-Methyl-D-erythritol 2,4-cyclodiphosphate. 2-Phospho-4-(cytidine 5'-diphospho)-2-C-methyl-D-erythritol <=> 2-C-Methyl-D-erythritol 2,4-cyclodiphosphate + CMP (R05637, EC 4.6.1.12). Catalysed by 2-C-methyl-D-erythritol 4-phosphate cytidylyltransferase / 2-C-methyl-D-erythritol 2,4-cyclodiphosphate synthase: Ksed_03730.
6. 2-C-Methyl-D-erythritol 2,4-cyclodiphosphate <=> 1-Hydroxy-2-methyl-2-butenyl 4-diphosphate. 2-C-Methyl-D-erythritol 2,4-cyclodiphosphate + 2 Reduced ferredoxin <=> 1-Hydroxy-2-methyl-2-butenyl 4-diphosphate + H2O + 2 Oxidized ferredoxin (R08689, EC 1.17.7.1). Catalysed by (E)-4-hydroxy-3-methylbut-2-enyl-diphosphate synthase: Ksed_11320. Alternatively: 1-Hydroxy-2-methyl-2-butenyl 4-diphosphate + H2O + Oxidized flavodoxin <=> 2-C-Methyl-D-erythritol 2,4-cyclodiphosphate + Reduced flavodoxin (R10859, EC 1.17.7.3). Catalysed by (E)-4-hydroxy-3-methylbut-2-enyl-diphosphate synthase: Ksed_11320.
7. 1-Hydroxy-2-methyl-2-butenyl 4-diphosphate <=> Isopentenyl diphosphate. 1-Hydroxy-2-methyl-2-butenyl 4-diphosphate + 2 Reduced ferredoxin + 2 H+ <=> Isopentenyl diphosphate + 2 Oxidized ferredoxin + H2O (R05884, EC 1.17.7.4). Catalysed by 4-hydroxy-3-methylbut-2-en-1-yl diphosphate reductase: Ksed_20400.
8. Isopentenyl diphosphate <=> Dimethylallyl diphosphate (R01123, EC 5.3.3.2). Catalysed by isopentenyl-diphosphate Delta-isomerase: Ksed_13780.

## Reaction sequence 3
1. L-Aspartate <=> 4-Phospho-L-aspartate. ATP + L-Aspartate <=> ADP + 4-Phospho-L-aspartate (R00480, EC 2.7.2.4). Catalysed by aspartate kinase: Ksed_19620, Ksed_25490.
2. 4-Phospho-L-aspartate <=> L-Aspartate 4-semialdehyde. L-Aspartate 4-semialdehyde + Orthophosphate + NADP+ <=> 4-Phospho-L-aspartate + NADPH + H+ (R02291, EC 1.2.1.11). Catalysed by aspartate-semialdehyde dehydrogenase: Ksed_19630.
3. L-Aspartate 4-semialdehyde <=> L-Homoserine. L-Homoserine + NAD+ <=> L-Aspartate 4-semialdehyde + NADH + H+ (R01773, EC 1.1.1.3). Catalysed by homoserine dehydrogenase: Ksed_14810. Alternatively: L-Homoserine + NADP+ <=> L-Aspartate 4-semialdehyde + NADPH + H+ (R01775, EC 1.1.1.3). Catalysed by homoserine dehydrogenase: Ksed_14810.
4. L-Homoserine <=> O-Phospho-L-homoserine. ATP + L-Homoserine <=> ADP + O-Phospho-L-homoserine (R01771, EC 2.7.1.39). Catalysed by homoserine kinase: Ksed_14830.
5. O-Phospho-L-homoserine <=> L-Threonine. O-Phospho-L-homoserine + H2O <=> L-Threonine + Orthophosphate (R01466, EC 4.2.3.1). Catalysed by threonine synthase: Ksed_14820.

## Reaction sequence 4
1. Dimethylallyl diphosphate + Isopentenyl diphosphate <=> Geranyl diphosphate. Dimethylallyl diphosphate + Isopentenyl diphosphate <=> Diphosphate + Geranyl diphosphate (R01658, EC 2.5.1.1). Catalysed by geranylgeranyl diphosphate synthase, type I: Ksed_16070.
2. Geranyl diphosphate + Isopentenyl diphosphate <=> trans,trans-Farnesyl diphosphate. Geranyl diphosphate + Isopentenyl diphosphate <=> Diphosphate + trans,trans-Farnesyl diphosphate (R02003, EC 2.5.1.10). Catalysed by geranylgeranyl diphosphate synthase, type I: Ksed_16070.
3. trans,trans-Farnesyl diphosphate + Isopentenyl diphosphate <=> Geranylgeranyl diphosphate. trans,trans-Farnesyl diphosphate + Isopentenyl diphosphate <=> Diphosphate + Geranylgeranyl diphosphate (R02061, EC 2.5.1.29). Catalysed by geranylgeranyl diphosphate synthase, type I: Ksed_16070.

## Reaction sequence 5
1. L-Serine <=> O-Acetyl-L-serine. L-Serine + Acetyl-CoA <=> O-Acetyl-L-serine + CoA (R00586, EC 2.3.1.30). Catalysed by serine O-acetyltransferase: Ksed_26170.
2. O-Acetyl-L-serine + Hydrogen sulfide <=> L-Cysteine. O-Acetyl-L-serine + Hydrogen sulfide <=> L-Cysteine + Acetate (R00897, EC 2.5.1.47). Catalysed by cysteine synthase: Ksed_26180.

## Reaction sequence 6 (genes listed for only part of it)
1. L-Glutamate <=> L-Glutamyl-tRNA(Glu). tRNA(Glu) + L-Glutamate + ATP <=> L-Glutamyl-tRNA(Glu) + Diphosphate + AMP (R05578, EC 6.1.1.17). Catalysed by glutamyl-tRNA synthetase: Ksed_10720.
2. L-Glutamyl-tRNA(Glu) <=> (S)-4-Amino-5-oxopentanoate. L-Glutamyl-tRNA(Glu) + NADPH + H+ <=> (S)-4-Amino-5-oxopentanoate + tRNA(Glu) + NADP+ (R04109, EC 1.2.1.70). Catalysed by glutamyl-tRNA reductase: Ksed_24410.
3. (S)-4-Amino-5-oxopentanoate <=> 5-Aminolevulinate. 5-Aminolevulinate <=> (S)-4-Amino-5-oxopentanoate (R02272, EC 5.4.3.8). Catalysed by glutamate-1-semialdehyde 2,1-aminomutase: Ksed_24370.
4. 5-Aminolevulinate <=> Porphobilinogen. 2 5-Aminolevulinate <=> Porphobilinogen + 2 H2O (R00036, EC 4.2.1.24). Catalysed by porphobilinogen synthase: Ksed_24380.
5. Porphobilinogen <=> Hydroxymethylbilane. 4 Porphobilinogen + H2O <=> Hydroxymethylbilane + 4 Ammonia (R00084, EC 2.5.1.61). Catalysed by hydroxymethylbilane synthase: Ksed_24400.
6. Hydroxymethylbilane <=> Uroporphyrinogen III. Hydroxymethylbilane <=> Uroporphyrinogen III + H2O (R03165, EC 4.2.1.75). Catalysed by uroporphyrinogen III methyltransferase / synthase: Ksed_24390.
7. Uroporphyrinogen III <=> Coproporphyrinogen III. Uroporphyrinogen III <=> Coproporphyrinogen III + 4 CO2 (R03197, EC 4.1.1.37). Catalysed by uroporphyrinogen decarboxylase: Ksed_15670.
8. Coproporphyrinogen III <=> Protoporphyrinogen IX. Reaction R03220 or R06895.
9. Protoporphyrinogen IX <=> Protoporphyrin. Protoporphyrinogen IX + 3 Oxygen <=> Protoporphyrin + 3 Hydrogen peroxide (R03222, EC 1.3.3.4). Catalysed by protoporphyrinogen/coproporphyrinogen III oxidase: Ksed_15660.
10. Protoporphyrin <=> Heme. Protoporphyrin + Fe2+ <=> Heme + 2 H+ (R00310, EC 4.98.1.1). Catalysed by protoporphyrin/coproporphyrin ferrochelatase: Ksed_15820.

## Reaction sequence 7 (genes listed for only part of it)
1. Pyruvate <=> (S)-2-Acetolactate. (S)-2-Acetolactate + CO2 <=> 2 Pyruvate (R00226, EC 2.2.1.6). Catalysed by acetolactate synthase I/III small subunit: Ksed_06130.
2. (S)-2-Acetolactate <=> 3-Hydroxy-3-methyl-2-oxobutanoic acid (R05071, EC 1.1.1.86). Catalysed by ketol-acid reductoisomerase: Ksed_09880.
3. 3-Hydroxy-3-methyl-2-oxobutanoic acid <=> (R)-2,3-Dihydroxy-3-methylbutanoate. (R)-2,3-Dihydroxy-3-methylbutanoate + NADP+ <=> 3-Hydroxy-3-methyl-2-oxobutanoic acid + NADPH + H+ (R04440, EC 1.1.1.86). Catalysed by ketol-acid reductoisomerase: Ksed_09880.
  Alternative to steps 2-3: (S)-2-Acetolactate => (R)-2,3-Dihydroxy-3-methylbutanoate. (R)-2,3-Dihydroxy-3-methylbutanoate + NADP+ <=> (S)-2-Acetolactate + NADPH + H+ (R04439, EC 1.1.1.86). Catalysed by ketol-acid reductoisomerase: Ksed_09880.
4. (R)-2,3-Dihydroxy-3-methylbutanoate <=> 3-Methyl-2-oxobutanoic acid. Reaction R04441.
5. 3-Methyl-2-oxobutanoic acid <=> L-Valine. L-Valine + 2-Oxoglutarate <=> 3-Methyl-2-oxobutanoic acid + L-Glutamate (R01214, EC 2.6.1.42). Catalysed by branched-chain amino acid aminotransferase: Ksed_09890, Ksed_15470.
6. New starting compound: 2-Oxobutanoate <=> (S)-2-Aceto-2-hydroxybutanoate. Pyruvate + 2-Oxobutanoate <=> (S)-2-Aceto-2-hydroxybutanoate + CO2 (R08648, EC 2.2.1.6). Catalysed by acetolactate synthase I/III small subunit: Ksed_06130.
7. (S)-2-Aceto-2-hydroxybutanoate <=> (R)-3-Hydroxy-3-methyl-2-oxopentanoate (R05069, EC 1.1.1.86). Catalysed by ketol-acid reductoisomerase: Ksed_09880.
8. (R)-3-Hydroxy-3-methyl-2-oxopentanoate <=> (R)-2,3-Dihydroxy-3-methylpentanoate. (R)-2,3-Dihydroxy-3-methylpentanoate + NADP+ <=> (R)-3-Hydroxy-3-methyl-2-oxopentanoate + NADPH + H+ (R05068, EC 1.1.1.86). Catalysed by ketol-acid reductoisomerase: Ksed_09880.
9. (R)-2,3-Dihydroxy-3-methylpentanoate <=> (S)-3-Methyl-2-oxopentanoic acid. Reaction R05070.
10. (S)-3-Methyl-2-oxopentanoic acid <=> L-Isoleucine. L-Isoleucine + 2-Oxoglutarate <=> (S)-3-Methyl-2-oxopentanoic acid + L-Glutamate (R02199, EC 2.6.1.42). Catalysed by branched-chain amino acid aminotransferase: Ksed_09890, Ksed_15470.

## Reaction sequence 8 (genes listed for only part of it)
1. GTP <=> 2,5-Diamino-6-(5-phospho-D-ribosylamino)pyrimidin-4(3H)-one. GTP + 4 H2O <=> Formate + 2,5-Diamino-6-(5-phospho-D-ribosylamino)pyrimidin-4(3H)-one + 2 Orthophosphate (R00425, EC 3.5.4.25). Catalysed by 3,4-dihydroxy 2-butanone 4-phosphate synthase / GTP cyclohydrolase II: Ksed_01570.
2. 2,5-Diamino-6-(5-phospho-D-ribosylamino)pyrimidin-4(3H)-one <=> 5-Amino-6-(5'-phosphoribosylamino)uracil. 2,5-Diamino-6-(5-phospho-D-ribosylamino)pyrimidin-4(3H)-one + H2O <=> 5-Amino-6-(5'-phosphoribosylamino)uracil + Ammonia (R03459, EC 3.5.4.26). Catalysed by diaminohydroxyphosphoribosylaminopyrimidine deaminase / 5-amino-6-(5-phosphoribosylamino)uracil reductase: Ksed_01550.
3. 5-Amino-6-(5'-phosphoribosylamino)uracil <=> 5-Amino-6-(5'-phospho-D-ribitylamino)uracil. 5-Amino-6-(5'-phospho-D-ribitylamino)uracil + NADP+ <=> 5-Amino-6-(5'-phosphoribosylamino)uracil + NADPH + H+ (R03458, EC 1.1.1.193). Catalysed by diaminohydroxyphosphoribosylaminopyrimidine deaminase / 5-amino-6-(5-phosphoribosylamino)uracil reductase: Ksed_01550.
4. 5-Amino-6-(5'-phospho-D-ribitylamino)uracil <=> 5-Amino-6-(1-D-ribitylamino)uracil. Reaction R07280.
5. New starting compound: D-Ribulose 5-phosphate <=> L-3,4-Dihydroxybutan-2-one 4-phosphate. D-Ribulose 5-phosphate <=> L-3,4-Dihydroxybutan-2-one 4-phosphate + Formate (R07281, EC 4.1.99.12). Catalysed by 3,4-dihydroxy 2-butanone 4-phosphate synthase / GTP cyclohydrolase II: Ksed_01570.
6. 5-Amino-6-(1-D-ribitylamino)uracil + L-3,4-Dihydroxybutan-2-one 4-phosphate <=> 6,7-Dimethyl-8-(D-ribityl)lumazine. 5-Amino-6-(1-D-ribitylamino)uracil + L-3,4-Dihydroxybutan-2-one 4-phosphate <=> 6,7-Dimethyl-8-(D-ribityl)lumazine + 2 H2O + Orthophosphate (R04457, EC 2.5.1.78). Catalysed by 6,7-dimethyl-8-ribityllumazine synthase: Ksed_01580.
7. 6,7-Dimethyl-8-(D-ribityl)lumazine <=> Riboflavin. 2 6,7-Dimethyl-8-(D-ribityl)lumazine <=> Riboflavin + 5-Amino-6-(1-D-ribitylamino)uracil (R00066, EC 2.5.1.9). Catalysed by riboflavin synthase: Ksed_01560.
8. Riboflavin <=> FMN. ATP + Riboflavin <=> ADP + FMN (R00549, EC 2.7.1.26). Catalysed by riboflavin kinase / FMN adenylyltransferase: Ksed_11510.
9. FMN <=> FAD. ATP + FMN <=> Diphosphate + FAD (R00161, EC 2.7.7.2). Catalysed by riboflavin kinase / FMN adenylyltransferase: Ksed_11510.

## Reaction sequence 9 (genes listed for only part of it)
1. L-Aspartate <=> 4-Phospho-L-aspartate. Reaction R00480 (Ksed_19620, Ksed_25490), as in step 1 of reaction sequence 3.
2. 4-Phospho-L-aspartate <=> L-Aspartate 4-semialdehyde. Reaction R02291 (Ksed_19630), as in step 2 of reaction sequence 3.
3. L-Aspartate 4-semialdehyde <=> (2S,4S)-4-Hydroxy-2,3,4,5-tetrahydrodipicolinate. L-Aspartate 4-semialdehyde + Pyruvate <=> (2S,4S)-4-Hydroxy-2,3,4,5-tetrahydrodipicolinate + H2O (R10147, EC 4.3.3.7). Catalysed by 4-hydroxy-tetrahydrodipicolinate synthase: Ksed_00780.
4. (2S,4S)-4-Hydroxy-2,3,4,5-tetrahydrodipicolinate <=> 2,3,4,5-Tetrahydrodipicolinate. 2,3,4,5-Tetrahydrodipicolinate + NAD+ + H2O <=> (2S,4S)-4-Hydroxy-2,3,4,5-tetrahydrodipicolinate + NADH + H+ (R04198, EC 1.17.1.8). Catalysed by 4-hydroxy-tetrahydrodipicolinate reductase: Ksed_00790. Alternatively: 2,3,4,5-Tetrahydrodipicolinate + NADP+ + H2O <=> (2S,4S)-4-Hydroxy-2,3,4,5-tetrahydrodipicolinate + NADPH + H+ (R04199, EC 1.17.1.8). Catalysed by 4-hydroxy-tetrahydrodipicolinate reductase: Ksed_00790.
5. 2,3,4,5-Tetrahydrodipicolinate <=> LL-2,6-Diaminoheptanedioate. LL-2,6-Diaminoheptanedioate + 2-Oxoglutarate <=> 2,3,4,5-Tetrahydrodipicolinate + L-Glutamate + H2O (R07613, EC 2.6.1.83). Catalysed by LL-diaminopimelate aminotransferase: Ksed_00770.
6. LL-2,6-Diaminoheptanedioate <=> meso-2,6-Diaminoheptanedioate. Reaction R02735.
7. meso-2,6-Diaminoheptanedioate <=> L-Lysine. meso-2,6-Diaminoheptanedioate <=> L-Lysine + CO2 (R00451, EC 4.1.1.20). Catalysed by diaminopimelate decarboxylase: Ksed_00760.

## Reaction sequence 10 (genes listed for only part of it)
1. Chorismate <=> Isochorismate (R01717, EC 5.4.4.2). Catalysed by menaquinone-specific isochorismate synthase: Ksed_21430.
2. Isochorismate <=> 2-Succinyl-5-enolpyruvyl-6-hydroxy-3-cyclohexene-1-carboxylate. Isochorismate + 2-Oxoglutarate <=> 2-Succinyl-5-enolpyruvyl-6-hydroxy-3-cyclohexene-1-carboxylate + CO2 (R08165, EC 2.2.1.9). Catalysed by 2-succinyl-5-enolpyruvyl-6-hydroxy-3-cyclohexene-1-carboxylate synthase: Ksed_21440.
3. 2-Succinyl-5-enolpyruvyl-6-hydroxy-3-cyclohexene-1-carboxylate <=> (1R,6R)-6-Hydroxy-2-succinylcyclohexa-2,4-diene-1-carboxylate. Reaction R08166.
4. (1R,6R)-6-Hydroxy-2-succinylcyclohexa-2,4-diene-1-carboxylate <=> 2-Succinylbenzoate. 2-Succinylbenzoate + H2O <=> (1R,6R)-6-Hydroxy-2-succinylcyclohexa-2,4-diene-1-carboxylate (R04031, EC 4.2.1.113). Catalysed by o-succinylbenzoate synthase: Ksed_24140.
5. 2-Succinylbenzoate <=> 2-Succinylbenzoyl-CoA. ATP + 2-Succinylbenzoate + CoA <=> AMP + Diphosphate + 2-Succinylbenzoyl-CoA (R04030, EC 6.2.1.26). Catalysed by o-succinylbenzoate---CoA ligase: Ksed_24160.
6. 2-Succinylbenzoyl-CoA <=> 1,4-Dihydroxy-2-naphthoyl-CoA. 2-Succinylbenzoyl-CoA <=> 1,4-Dihydroxy-2-naphthoyl-CoA + H2O (R07263, EC 4.1.3.36). Catalysed by naphthoate synthase: Ksed_24150.
7. 1,4-Dihydroxy-2-naphthoyl-CoA <=> 1,4-Dihydroxy-2-naphthoate. Reaction R07262.
8. 1,4-Dihydroxy-2-naphthoate + all-trans-Polyprenyl diphosphate <=> Demethylmenaquinol. all-trans-Polyprenyl diphosphate + 1,4-Dihydroxy-2-naphthoate <=> Demethylmenaquinol + Diphosphate + CO2 (R10757, EC 2.5.1.74). Catalysed by 1,4-dihydroxy-2-naphthoate polyprenyltransferase: Ksed_24280.
9. Demethylmenaquinol <=> Menaquinol. Demethylmenaquinol + S-Adenosyl-L-methionine <=> Menaquinol + S-Adenosyl-L-homocysteine (R09736, EC 2.1.1.163). Catalysed by demethylmenaquinone methyltransferase / 2-methoxy-6-polyprenyl-1,4-benzoquinol methylase: Ksed_21420.

## Reaction sequence 11 (genes listed for only part of it)
1. Phosphoenolpyruvate + D-Erythrose 4-phosphate <=> 2-Dehydro-3-deoxy-D-arabino-heptonate 7-phosphate. Phosphoenolpyruvate + D-Erythrose 4-phosphate + H2O <=> 2-Dehydro-3-deoxy-D-arabino-heptonate 7-phosphate + Orthophosphate (R01826, EC 2.5.1.54). Catalysed by 3-deoxy-7-phosphoheptulonate synthase: Ksed_16090.
2. 2-Dehydro-3-deoxy-D-arabino-heptonate 7-phosphate <=> 3-Dehydroquinate. 2-Dehydro-3-deoxy-D-arabino-heptonate 7-phosphate <=> 3-Dehydroquinate + Orthophosphate (R03083, EC 4.2.3.4). Catalysed by shikimate kinase / 3-dehydroquinate synthase: Ksed_12560.
3. 3-Dehydroquinate <=> 3-Dehydroshikimate. 3-Dehydroquinate <=> 3-Dehydroshikimate + H2O (R03084, EC 4.2.1.10). Catalysed by 3-dehydroquinate dehydratase I: Ksed_00820.
4. 3-Dehydroshikimate <=> Shikimate. Reaction R02413.
5. Shikimate <=> Shikimate 3-phosphate. ATP + Shikimate <=> ADP + Shikimate 3-phosphate (R02412, EC 2.7.1.71). Catalysed by shikimate kinase / 3-dehydroquinate synthase: Ksed_12560.
6. Shikimate 3-phosphate <=> 5-O-(1-Carboxyvinyl)-3-phosphoshikimate. Phosphoenolpyruvate + Shikimate 3-phosphate <=> Orthophosphate + 5-O-(1-Carboxyvinyl)-3-phosphoshikimate (R03460, EC 2.5.1.19). Catalysed by 3-phosphoshikimate 1-carboxyvinyltransferase: Ksed_18840, Ksed_18980.
7. 5-O-(1-Carboxyvinyl)-3-phosphoshikimate <=> Chorismate. 5-O-(1-Carboxyvinyl)-3-phosphoshikimate <=> Chorismate + Orthophosphate (R01714, EC 4.2.3.5). Catalysed by chorismate synthase: Ksed_12550.

## Reaction sequence 12 (genes listed for only part of it)
1. Ammonia <=> L-Glutamine. ATP + L-Glutamate + Ammonia <=> ADP + Orthophosphate + L-Glutamine (R00253, EC 6.3.1.2). Catalysed by glutamine synthetase: Ksed_12210, Ksed_16410.
2. L-Glutamine <=> Carbamoyl phosphate. 2 ATP + L-Glutamine + HCO3- + H2O <=> 2 ADP + Orthophosphate + L-Glutamate + Carbamoyl phosphate (R00575, EC 6.3.5.5). Catalysed by carbamoyl-phosphate synthase large subunit: Ksed_12690; carbamoyl-phosphate synthase small subunit: Ksed_12680.
3. Carbamoyl phosphate <=> L-Citrulline. Carbamoyl phosphate + L-Ornithine <=> Orthophosphate + L-Citrulline (R01398, EC 2.1.3.3). Catalysed by ornithine carbamoyltransferase: Ksed_10130.
4. L-Citrulline <=> N-(L-Arginino)succinate. ATP + L-Citrulline + L-Aspartate <=> AMP + Diphosphate + N-(L-Arginino)succinate (R01954, EC 6.3.4.5). Catalysed by argininosuccinate synthase: Ksed_10110.
5. N-(L-Arginino)succinate <=> L-Arginine. N-(L-Arginino)succinate <=> Fumarate + L-Arginine (R01086, EC 4.3.2.1). Catalysed by argininosuccinate lyase: Ksed_10100.
6. L-Arginine <=> CO2 + Ammonia. Reaction R13308.

## Reaction sequence 13 (genes listed for only part of it)
1. Chorismate <=> Anthranilate. Reaction R00985 or R00986.
2. Anthranilate <=> N-(5-Phospho-D-ribosyl)anthranilate. N-(5-Phospho-D-ribosyl)anthranilate + Diphosphate <=> Anthranilate + 5-Phospho-alpha-D-ribose 1-diphosphate (R01073, EC 2.4.2.18). Catalysed by anthranilate phosphoribosyltransferase: Ksed_16170.
3. N-(5-Phospho-D-ribosyl)anthranilate <=> 1-(2-Carboxyphenylamino)-1-deoxy-D-ribulose 5-phosphate (R03509, EC 5.3.1.24). Catalysed by phosphoribosyl isomerase A: Ksed_12240.
4. 1-(2-Carboxyphenylamino)-1-deoxy-D-ribulose 5-phosphate <=> Indoleglycerol phosphate. 1-(2-Carboxyphenylamino)-1-deoxy-D-ribulose 5-phosphate <=> Indoleglycerol phosphate + CO2 + H2O (R03508, EC 4.1.1.48). Catalysed by indole-3-glycerol phosphate synthase: Ksed_12880.
5. Indoleglycerol phosphate <=> L-Tryptophan. L-Serine + Indoleglycerol phosphate <=> L-Tryptophan + D-Glyceraldehyde 3-phosphate + H2O (R02722, EC 4.2.1.20). Catalysed by tryptophan synthase alpha chain: Ksed_12900; tryptophan synthase beta chain: Ksed_12890.

## Reaction sequence 14 (genes listed for only part of it)
1. Acetyl-CoA + Oxaloacetate <=> Citrate. Citrate + CoA <=> Acetyl-CoA + H2O + Oxaloacetate (R00351, EC 2.3.3.1). Catalysed by citrate synthase: Ksed_19470.
2. Citrate <=> cis-Aconitate. Citrate <=> cis-Aconitate + H2O (R01325, EC 4.2.1.3). Catalysed by aconitate hydratase: Ksed_15750.
3. cis-Aconitate <=> Isocitrate. Isocitrate <=> cis-Aconitate + H2O (R01900, EC 4.2.1.3). Catalysed by aconitate hydratase: Ksed_15750.
4. Isocitrate <=> Glyoxylate. Reaction R00479.
5. Acetyl-CoA + Glyoxylate => (S)-Malate. Reaction R00472 or R00473 then R10612.
6. (S)-Malate <=> Oxaloacetate. (S)-Malate + NAD+ <=> Oxaloacetate + NADH + H+ (R00342, EC 1.1.1.37). Catalysed by malate dehydrogenase: Ksed_07840.

## Reaction sequence 15 (genes listed for only part of it)
1. D-Glucose 1-phosphate <=> ADP-glucose. ATP + D-Glucose 1-phosphate <=> Diphosphate + ADP-glucose (R00948, EC 2.7.7.27). Catalysed by glucose-1-phosphate adenylyltransferase: Ksed_14760.
2. ADP-glucose <=> Amylose. Reaction R02421.
3. Amylose <=> Starch (R02110, EC 2.4.1.18). Catalysed by 1,4-alpha-glucan branching enzyme: Ksed_09520.
4. Starch <=> Maltodextrin. Starch + n H2O <=> (n+1) Maltodextrin (R11261, EC 3.2.1.68). Catalysed by isoamylase: Ksed_09570.
5. Maltodextrin <=> 1-alpha-D-[(1->4)-alpha-D-Glucosyl](n-1)-alpha-D-glucopyranoside. Reaction R01824.
6. 1-alpha-D-[(1->4)-alpha-D-Glucosyl](n-1)-alpha-D-glucopyranoside <=> alpha,alpha-Trehalose. Reaction R11256.

## Further reactions
  OPC8-CoA <=> trans-2-Enoyl-OPC8-CoA. OPC8-CoA + FAD <=> trans-2-Enoyl-OPC8-CoA + FADH2 (R07888, EC 1.3.3.6). Catalysed by acyl-CoA oxidase: Ksed_21270.
  OPC6-CoA <=> trans-2-Enoyl-OPC6-CoA. OPC6-CoA + FAD <=> trans-2-Enoyl-OPC6-CoA + FADH2 (R07892, EC 1.3.3.6). Catalysed by acyl-CoA oxidase: Ksed_21270.
  OPC4-CoA <=> trans-2-Enoyl-OPC4-CoA. OPC4-CoA + FAD <=> trans-2-Enoyl-OPC4-CoA + FADH2 (R07896, EC 1.3.3.6). Catalysed by acyl-CoA oxidase: Ksed_21270.
  Geranylgeranyl diphosphate <=> Prephytoene diphosphate. 2 Geranylgeranyl diphosphate <=> Diphosphate + Prephytoene diphosphate (R02065, EC 2.5.1.32). Catalysed by 15-cis-phytoene synthase: Ksed_13840.
  Prephytoene diphosphate <=> 15-cis-Phytoene. Prephytoene diphosphate <=> Diphosphate + 15-cis-Phytoene (R04218, EC 2.5.1.32). Catalysed by 15-cis-phytoene synthase: Ksed_13840.
  Acetyl-CoA <=> Acetoacetyl-CoA. 2 Acetyl-CoA <=> CoA + Acetoacetyl-CoA (R00238, EC 2.3.1.9). Catalysed by acetyl-CoA C-acetyltransferase: Ksed_07120, Ksed_09440, Ksed_21250.
  Chorismate <=> 2-Amino-2-deoxyisochorismate. 2-Amino-2-deoxyisochorismate + L-Glutamate <=> Chorismate + L-Glutamine (R08956, EC 2.6.1.86). Catalysed by 2-amino-4-deoxychorismate synthase: Ksed_06140.
  Glycolate + Oxygen <=> Glyoxylate + Hydrogen peroxide (R00475, EC 1.1.3.15). Catalysed by glycolate dehydrogenase FAD-linked subunit: Ksed_22220.
  Hydrogen peroxide <=> Oxygen. 2 Hydrogen peroxide <=> Oxygen + 2 H2O (R00009, EC 1.11.1.6). Catalysed by catalase: Ksed_00480, Ksed_09640.
  Glyoxylate + L-Glutamate <=> 2-Oxoglutarate + Glycine. Glycine + 2-Oxoglutarate <=> Glyoxylate + L-Glutamate (R00372, EC 2.6.1.-). Catalysed by 2-aminoadipate transaminase: Ksed_02620.
  Glycine <=> L-Serine. 5,10-Methylenetetrahydrofolate + Glycine + H2O <=> Tetrahydrofolate + L-Serine (R00945, EC 2.1.2.1). Catalysed by glycine hydroxymethyltransferase: Ksed_18300.
  Glycine <=> Ammonia. Glycine + Tetrahydrofolate + NAD+ <=> 5,10-Methylenetetrahydrofolate + Ammonia + CO2 + NADH + H+ (R01221, EC 1.4.1.27). Catalysed by glycine cleavage system P protein (glycine dehydrogenase): Ksed_14930; dihydrolipoyl dehydrogenase: Ksed_06120, Ksed_16340; glycine cleavage system T protein (aminomethyltransferase): Ksed_16310; glycine cleavage system H protein: Ksed_14980.
  2-Methoxy-6-all-trans-polyprenyl-1,4-benzoquinol <=> 5-Methoxy-2-methyl-3-(all-trans-polyprenyl)benzene-1,4-diol. S-Adenosyl-L-methionine + 2-Methoxy-6-all-trans-polyprenyl-1,4-benzoquinol <=> S-Adenosyl-L-homocysteine + 5-Methoxy-2-methyl-3-(all-trans-polyprenyl)benzene-1,4-diol (R09737, EC 2.1.1.201). Catalysed by demethylmenaquinone methyltransferase / 2-methoxy-6-polyprenyl-1,4-benzoquinol methylase: Ksed_21420.
  D-Fructose 6-phosphate <=> D-Mannose 6-phosphate. D-Mannose 6-phosphate <=> D-Fructose 6-phosphate (R00772, EC 5.3.1.8). Catalysed by mannose-6-phosphate isomerase: Ksed_18490; glucose/mannose-6-phosphate isomerase: Ksed_08570.
  D-Mannose 6-phosphate <=> D-Mannose 1-phosphate (R01818, EC 5.4.2.8). Catalysed by phosphomannomutase: Ksed_08160, Ksed_08560.
  D-Mannose 1-phosphate <=> GDP-mannose. GTP + D-Mannose 1-phosphate <=> Diphosphate + GDP-mannose (R00885, EC 2.7.7.13). Catalysed by mannose-1-phosphate guanylyltransferase: Ksed_07880.
  Uroporphyrinogen III <=> Precorrin 2. 2 S-Adenosyl-L-methionine + Uroporphyrinogen III <=> 2 S-Adenosyl-L-homocysteine + Precorrin 2 (R03194, EC 2.1.1.107). Catalysed by uroporphyrinogen III methyltransferase / synthase: Ksed_24390.
  Indoleglycerol phosphate <=> Indole. Indoleglycerol phosphate <=> Indole + D-Glyceraldehyde 3-phosphate (R02340, EC 4.2.1.20). Catalysed by tryptophan synthase alpha chain: Ksed_12900; tryptophan synthase beta chain: Ksed_12890.
  L-Methionine <=> S-Adenosyl-L-methionine. Orthophosphate + Diphosphate + S-Adenosyl-L-methionine <=> ATP + L-Methionine + H2O (R00177, EC 2.5.1.6). Catalysed by S-adenosylmethionine synthetase: Ksed_12750.
  dTDP-4-oxo-6-deoxy-D-glucose <=> dTDP-4-dehydro-beta-L-rhamnose (R06514, EC 5.1.3.13). Catalysed by dTDP-4-dehydrorhamnose 3,5-epimerase: Ksed_18580.
  Chorismate <=> Prephenate (R01715, EC 5.4.99.5). Catalysed by chorismate mutase / prephenate dehydrogenase: Ksed_23140.
  Phenylpyruvate <=> L-Phenylalanine. L-Phenylalanine + 2-Oxoglutarate <=> Phenylpyruvate + L-Glutamate (R00694, EC 2.6.1.1, 2.6.1.9). Catalysed by aspartate aminotransferase: Ksed_21060; histidinol-phosphate aminotransferase: Ksed_02340, Ksed_09680.
  Fe-coproporphyrin III <=> Heme. Fe-coproporphyrin III + 2 Hydrogen peroxide <=> Heme + 2 CO2 + 4 H2O (R11522, EC 1.3.98.5). Catalysed by hydrogen peroxide-dependent heme synthase: Ksed_15650.
  trans,trans-Farnesyl diphosphate <=> di-trans,poly-cis-Undecaprenyl diphosphate. trans,trans-Farnesyl diphosphate + 8 Isopentenyl diphosphate <=> di-trans,poly-cis-Undecaprenyl diphosphate + 8 Diphosphate (R06447, EC 2.5.1.31). Catalysed by undecaprenyl diphosphate synthase: Ksed_11790.
  Acyl-carrier protein + Malonyl-CoA <=> Malonyl-[acyl-carrier protein]. Malonyl-CoA + Acyl-carrier protein <=> CoA + Malonyl-[acyl-carrier protein] (R01626, EC 2.3.1.39). Catalysed by [acyl-carrier-protein] S-malonyltransferase: Ksed_12030.
  Ultra-long-chain mono-unsaturated trans-2-enoyl-[acyl-carrier protein] <=> Ultra-long-chain mono-unsaturated acyl-[acyl-carrier protein]. Ultra-long-chain mono-unsaturated acyl-[acyl-carrier protein] + NAD+ <=> Ultra-long-chain mono-unsaturated trans-2-enoyl-[acyl-carrier protein] + NADH + H+ (R13269, EC 1.3.1.118). Catalysed by meromycolic acid enoyl-[acyl-carrier protein] reductase: Ksed_13510.
  Ultra-long-chain di-unsaturated trans-2-enoyl-[acyl-carrier protein] <=> Ultra-long-chain di-unsaturated acyl-[acyl-carrier protein]. Ultra-long-chain di-unsaturated acyl-[acyl-carrier protein] + NAD+ <=> Ultra-long-chain di-unsaturated trans-2-enoyl-[acyl-carrier protein] + NADH + H+ (R13273, EC 1.3.1.118). Catalysed by meromycolic acid enoyl-[acyl-carrier protein] reductase: Ksed_13510.
  Acetyl-CoA <=> Malonyl-CoA. ATP + Acetyl-CoA + HCO3- <=> ADP + Orthophosphate + Malonyl-CoA (R00742, EC 6.4.1.2). Catalysed by acetyl-CoA carboxylase biotin carboxyl carrier protein: Ksed_26870; acetyl-CoA/propionyl-CoA/long-chain acyl-CoA carboxylase, biotin carboxylase, biotin carboxyl carrier protein: Ksed_08190; acetyl-CoA/propionyl-CoA carboxylase carboxyl transferase subunit: Ksed_11990.
  Acetaldehyde <=> Acetate. Acetaldehyde + NAD+ + H2O <=> Acetate + NADH + H+ (R00710, EC 1.2.1.3). Catalysed by aldehyde dehydrogenase (NAD+): Ksed_14840.

The pathway described above: Biosynthesis of secondary metabolites - Kytococcus sedentarius
KEGG pathway kse01110
Class: Pathway map
